Arginine and proline metabolism in Fusobacterium nucleatum subsp. nucleatum
Subsystem of 76856.6 (emmamglass/PATHGENN), a genome-scale metabolic model of Fusobacterium nucleatum subsp. nucleatum. It holds 19 reactions and 19 genes.
The model file names no subsystems; reactions are grouped by the subsystem or pathway that their identifiers have in BiGG, VMH, KEGG or MetaCyc, so a group may be only a fragment of its pathway.
Identifiers like crs:FQB35_12790 are KEGG genes, often of other species, which seem to stand in for this genome's matching genes.

reaction | equation | compartment | EC | gene rule | PMID
Creatinine amidohydrolase | Creatinine + H2O <-> Creatine | cytosol | 3.5.2.10 | crs:FQB35_12790 | -
Ornithine Decarboxylase | Ornithine + H+ -> CO2 + Putrescine | cytosol | 4.1.1.17 | nsh:GXM_10276 | -
Acetyl-Coa:Putrescine N-Acetyltransferase | Putrescine + Acetyl-CoA -> N-Acetylputrescine + CoA + H+ | cytosol | 2.3.1.57 | rpm:RSPPHO_03269 or fnu:FN1057 or hhw:NCTC503_00024 | -
Proline Racemase | L-Proline -> D-Proline | cytosol | 5.1.1.4 | hdi:HDIA_0807 | -
Carbamoyl-phosphate:L-ornithine carbamoyltransferase | Ornithine + Carbamoylphosphate -> Citrulline + Phosphate + H+ | cytosol | 2.1.3.3 | csci:HDCHBGLK_00892 | -
4-Guanidinobutanamide amidohydrolase | 4-Guanidinobutanamide + H2O -> 4-Guanidinobutanoate + NH3 | cytosol | 3.5.1.4 | lagg:B0E33_10030 or vei:Veis_0353 | -
N4-Acetylaminobutanal:NAD+ oxidoreductase | N4-Acetylaminobutanal + H2O + NAD <-> 4-Acetamidobutanoate + NADH + 2 H+ | cytosol | 1.2.1.3 | fhw:RN87_05310 | -
4-Aminobutyraldehyde:NAD+ oxidoreductase | 4-Aminobutanal + H2O + NADP <-> GABA + NADPH + 2 H+ | cytosol | 1.2.1.3 | fhw:RN87_05310 | -
1-pyrroline dehydrogenase | H2O + NAD + 4-Aminobutanal <-> NADH + 2 H+ + GABA | cytosol | 1.2.1.-, 1.2.1.19, 1.2.1.3 | fhw:RN87_05310 | -
Creatinine iminohydrolase | H2O + H+ + Creatinine <-> N-Methylhydantoin + NH3 | cytosol | 3.5.4.1, 3.5.4.21 | loki:Lokiarch_40350 | -
L-erythro-4-Hydroxyglutamate:2-oxoglutarate aminotransferase | (2S,4R)-2-amino-4-hydroxypentanedioate + 2-Oxoglutarate <-> (2R)-2-hydroxy-4-oxopentanedioate + L-Glutamate | cytosol | 2.6.1.1, 2.6.1.23 | aman:B6F84_11190 or fnu:FN1152 | -
Amino-Acid N-Acetyltransferase | Acetyl-CoA + L-Glutamate -> N-Acetyl-L-glutamate + CoA + H+ | cytosol | 2.3.1.1 | bvv:BHK69_01650 | -
ARGDC | L-Arginine + H+ <-> Agmatine + CO2 | cytosol | 4.1.1.19 | fnu:FN0501 | -
1-pyrroline-5-carboxylate reductase | NADP + L-Proline <-> 1-Pyrroline-5-carboxylate + NADPH + 2 H+ | cytosol | 1.5.1.2 | fpla:A4U99_07255 | -
1-pyrroline-5-carboxylate reductase | NAD + L-Proline <-> NADH + 2 H+ + 1-Pyrroline-5-carboxylate | cytosol | 1.5.1.2 | fpla:A4U99_07255 | -
HPROa | trans-4-Hydroxy-L-proline + NAD <-> 3-Hydroxy-L-1-pyrroline-5-carboxylate + NADH + 2 H+ | cytosol | 1.5.1.2 | fpla:A4U99_07255 | -
L-hydroxyproline dehydrogenase (NADP) | NADP + trans-4-Hydroxy-L-proline <-> NADPH + 2 H+ + 3-Hydroxy-L-1-pyrroline-5-carboxylate | cytosol | 1.5.1.2 | fpla:A4U99_07255 | -
Urea:carbon-dioxide ligase (ADP-forming) | ATP + Urea + H2CO3 <-> ADP + Phosphate + H+ + Allophanate | cytosol | 6.3.4.6 | htq:FRZ44_06530 | -
Urea-1-carboxylate amidohydrolase | Allophanate + H2O + 3 H+ -> 2 CO2 + 2 NH3 | cytosol | 3.5.1.54 | ndp:E2C04_14660 or rru:Rru_A1505 | -